Nucleotide metabolism - Culex quinquefasciatus (southern house mosquito)
KEGG pathway cqu01232
Organism: Culex quinquefasciatus (southern house mosquito) (Eukaryotes > Animals > Insects > Diptera)
The steps and any description are KEGG's general ones. This genome's genes are matched to them by orthology.
Class: Pathway map

## Deoxyribonucleotide biosynthesis, ADP/GDP/CDP/UDP => dATP/dGTP/dCTP/dUTP (module M00053, complete in this genome)
(1) ADP => dADP. dADP + Thioredoxin disulfide + H2O <=> Thioredoxin + ADP (R02017, EC 1.17.4.1). Catalysed by ribonucleoside-diphosphate reductase subunit M1: CpipJ_CPIJ005992; ribonucleoside-diphosphate reductase subunit M2: CpipJ_CPIJ002337.
(2) dADP <=> dATP. ATP + dADP <=> ADP + dATP (R01137, EC 2.7.4.6). Catalysed by nucleoside-diphosphate kinase: CpipJ_CPIJ003406, CpipJ_CPIJ004571.
(3) New starting compound: GDP => dGDP. dGDP + Thioredoxin disulfide + H2O <=> GDP + Thioredoxin (R02019, EC 1.17.4.1). Catalysed by ribonucleoside-diphosphate reductase subunit M1: CpipJ_CPIJ005992; ribonucleoside-diphosphate reductase subunit M2: CpipJ_CPIJ002337.
(4) dGDP <=> dGTP. ATP + dGDP <=> ADP + dGTP (R01857, EC 2.7.4.6). Catalysed by nucleoside-diphosphate kinase: CpipJ_CPIJ003406, CpipJ_CPIJ004571.
(5) New starting compound: CDP => dCDP. dCDP + Thioredoxin disulfide + H2O <=> Thioredoxin + CDP (R02024, EC 1.17.4.1). Catalysed by ribonucleoside-diphosphate reductase subunit M1: CpipJ_CPIJ005992; ribonucleoside-diphosphate reductase subunit M2: CpipJ_CPIJ002337.
(6) dCDP <=> dCTP. ATP + dCDP <=> ADP + dCTP (R02326, EC 2.7.4.6). Catalysed by nucleoside-diphosphate kinase: CpipJ_CPIJ003406, CpipJ_CPIJ004571.
(7) New starting compound: UDP <=> dUDP. dUDP + Thioredoxin disulfide + H2O <=> Thioredoxin + UDP (R02018, EC 1.17.4.1). Catalysed by ribonucleoside-diphosphate reductase subunit M1: CpipJ_CPIJ005992; ribonucleoside-diphosphate reductase subunit M2: CpipJ_CPIJ002337.
(8) dUDP <=> dUTP. ATP + dUDP <=> ADP + dUTP (R02331, EC 2.7.4.6). Catalysed by nucleoside-diphosphate kinase: CpipJ_CPIJ003406, CpipJ_CPIJ004571.

## Adenine ribonucleotide degradation, AMP => Urate (module M00958, complete in this genome)
(1) AMP => IMP. AMP + H2O <=> IMP + Ammonia (R00181, EC 3.5.4.6). Catalysed by AMP deaminase: CpipJ_CPIJ002582, CpipJ_CPIJ002583.
(2) IMP => Inosine. IMP + H2O <=> Inosine + Orthophosphate (R01126, EC 3.1.3.5). Catalysed by 5'-nucleotidase: CpipJ_CPIJ012957, CpipJ_CPIJ014113; 5'-nucleotidase: CpipJ_CPIJ015744.
(3) From the substrate of step 1: AMP => Adenosine. AMP + H2O <=> Adenosine + Orthophosphate (R00183, EC 3.1.3.5). Catalysed by 5'-nucleotidase: CpipJ_CPIJ012957, CpipJ_CPIJ014113; 5'-nucleotidase: CpipJ_CPIJ015744.
(4) Adenosine => Inosine. Adenosine + H2O <=> Inosine + Ammonia (R01560, EC 3.5.4.4). Catalysed by adenosine deaminase CECR1: CpipJ_CPIJ001082, CpipJ_CPIJ010860, CpipJ_CPIJ010861.
(5) Inosine <=> Hypoxanthine. Inosine + Orthophosphate <=> Hypoxanthine + alpha-D-Ribose 1-phosphate (R01863, EC 2.4.2.1). Catalysed by purine-nucleoside phosphorylase: CpipJ_CPIJ007359, CpipJ_CPIJ015947.
(6) Hypoxanthine => Xanthine. Hypoxanthine + NAD+ + H2O <=> Xanthine + NADH + H+ (R01768, EC 1.17.1.4). Catalysed by xanthine dehydrogenase/oxidase: CpipJ_CPIJ004121, CpipJ_CPIJ004365, CpipJ_CPIJ013919, CpipJ_CPIJ013920, CpipJ_CPIJ013921, CpipJ_CPIJ013922, CpipJ_CPIJ013934, CpipJ_CPIJ016888, CpipJ_CPIJ016889, CpipJ_CPIJ017835, CpipJ_CPIJ017836. Alternatively: Hypoxanthine + Oxygen + H2O <=> Xanthine + Hydrogen peroxide (R01769, EC 1.17.3.2). Catalysed by xanthine dehydrogenase/oxidase: CpipJ_CPIJ004121, CpipJ_CPIJ004365, CpipJ_CPIJ013919, CpipJ_CPIJ013920, CpipJ_CPIJ013921, CpipJ_CPIJ013922, CpipJ_CPIJ013934, CpipJ_CPIJ016888, CpipJ_CPIJ016889, CpipJ_CPIJ017835, CpipJ_CPIJ017836.
(7) Xanthine => Urate. Xanthine + NAD+ + H2O <=> Urate + NADH + H+ (R02103, EC 1.17.1.4). Catalysed by xanthine dehydrogenase/oxidase: CpipJ_CPIJ004121, CpipJ_CPIJ004365, CpipJ_CPIJ013919, CpipJ_CPIJ013920, CpipJ_CPIJ013921, CpipJ_CPIJ013922, CpipJ_CPIJ013934, CpipJ_CPIJ016888, CpipJ_CPIJ016889, CpipJ_CPIJ017835, CpipJ_CPIJ017836. Alternatively: Xanthine + H2O + Oxygen <=> Urate + Hydrogen peroxide (R02107, EC 1.17.3.2). Catalysed by xanthine dehydrogenase/oxidase: CpipJ_CPIJ004121, CpipJ_CPIJ004365, CpipJ_CPIJ013919, CpipJ_CPIJ013920, CpipJ_CPIJ013921, CpipJ_CPIJ013922, CpipJ_CPIJ013934, CpipJ_CPIJ016888, CpipJ_CPIJ016889, CpipJ_CPIJ017835, CpipJ_CPIJ017836.

## Pyrimidine deoxyribonucleotide biosynthesis, UDP => dTTP (module M00938, complete in this genome)
(1) UDP <=> dUDP. Reaction R02018 (CpipJ_CPIJ005992, CpipJ_CPIJ002337), as in step 7 of module M00053.
(2) dUDP <=> dUTP. Reaction R02331 (CpipJ_CPIJ003406, CpipJ_CPIJ004571), as in step 8 of module M00053.
(3) dUTP => dUMP. dUTP + H2O <=> dUMP + Diphosphate (R02100, EC 3.6.1.23). Catalysed by dUTP diphosphatase: CpipJ_CPIJ005616.
(4) dUMP => dTMP. dUMP + 5,10-Methylenetetrahydrofolate <=> Dihydrofolate + dTMP (R02101, EC 2.1.1.45). Catalysed by thymidylate synthase: CpipJ_CPIJ011359.
(5) dTMP => dTDP. ATP + dTMP <=> ADP + dTDP (R02094, EC 2.7.4.9). Catalysed by dTMP kinase: CpipJ_CPIJ002320.
(6) dTDP <=> dTTP. ATP + dTDP <=> ADP + dTTP (R02093, EC 2.7.4.6). Catalysed by nucleoside-diphosphate kinase: CpipJ_CPIJ003406, CpipJ_CPIJ004571.

## Adenine ribonucleotide biosynthesis, IMP => ADP,ATP (module M00049, complete in this genome)
(1) IMP => N6-(1,2-Dicarboxyethyl)-AMP. GTP + IMP + L-Aspartate <=> GDP + Orthophosphate + N6-(1,2-Dicarboxyethyl)-AMP (R01135, EC 6.3.4.4). Catalysed by adenylosuccinate synthase: CpipJ_CPIJ003725.
(2) N6-(1,2-Dicarboxyethyl)-AMP => AMP. N6-(1,2-Dicarboxyethyl)-AMP <=> Fumarate + AMP (R01083, EC 4.3.2.2). Catalysed by adenylosuccinate lyase: CpipJ_CPIJ002702.
(3) AMP <=> ADP. ATP + AMP <=> 2 ADP (R00127, EC 2.7.4.3). Catalysed by adenylate kinase: CpipJ_CPIJ007065, CpipJ_CPIJ014541; adenylate kinase: CpipJ_CPIJ009933. Alternatively: Nucleoside triphosphate + AMP <=> NDP + ADP (R00333, EC 2.7.4.10). Catalysed by nucleoside-triphosphate--adenylate kinase: CpipJ_CPIJ011328.
(4) ADP <=> ATP. ATP + NDP <=> ADP + Nucleoside triphosphate (R00331, EC 2.7.4.6). Catalysed by nucleoside-diphosphate kinase: CpipJ_CPIJ003406, CpipJ_CPIJ004571.

## Guanine ribonucleotide biosynthesis, IMP => GDP,GTP (module M00050, complete in this genome)
(1) IMP => Xanthosine 5'-phosphate. IMP + NAD+ + H2O <=> Xanthosine 5'-phosphate + NADH + H+ (R01130, EC 1.1.1.205). Catalysed by IMP dehydrogenase: CpipJ_CPIJ011687.
(2) Xanthosine 5'-phosphate => GMP. ATP + Xanthosine 5'-phosphate + Ammonia <=> AMP + Diphosphate + GMP (R01230, EC 6.3.5.2). Catalysed by GMP synthase (glutamine-hydrolysing): CpipJ_CPIJ000505. Alternatively: ATP + Xanthosine 5'-phosphate + L-Glutamine + H2O <=> AMP + Diphosphate + GMP + L-Glutamate (R01231, EC 6.3.5.2). Catalysed by GMP synthase (glutamine-hydrolysing): CpipJ_CPIJ000505.
(3) GMP <=> GDP. ATP + GMP <=> ADP + GDP (R00332, EC 2.7.4.8). Catalysed by guanylate kinase: CpipJ_CPIJ007795.
(4) GDP <=> GTP. ATP + GDP <=> ADP + GTP (R00330, EC 2.7.4.6). Catalysed by nucleoside-diphosphate kinase: CpipJ_CPIJ003406, CpipJ_CPIJ004571.

## Pyrimidine ribonucleotide biosynthesis, UMP => UDP/UTP,CDP/CTP (module M00052, complete in this genome)
(1) UMP <=> UDP. ATP + UMP <=> ADP + UDP (R00158, EC 2.7.4.14). Catalysed by UMP-CMP kinase: CpipJ_CPIJ007255.
(2) UDP <=> UTP. ATP + UDP <=> ADP + UTP (R00156, EC 2.7.4.6). Catalysed by nucleoside-diphosphate kinase: CpipJ_CPIJ003406, CpipJ_CPIJ004571.
(3) UTP => CTP. ATP + UTP + Ammonia <=> ADP + Orthophosphate + CTP (R00571, EC 6.3.4.2). Catalysed by CTP synthase: CpipJ_CPIJ016664. Alternatively: ATP + UTP + L-Glutamine + H2O <=> ADP + Orthophosphate + CTP + L-Glutamate (R00573, EC 6.3.4.2). Catalysed by CTP synthase: CpipJ_CPIJ016664.
(4) CTP <=> CDP. ATP + CDP <=> ADP + CTP (R00570, EC 2.7.4.6). Catalysed by nucleoside-diphosphate kinase: CpipJ_CPIJ003406, CpipJ_CPIJ004571.

## Guanine ribonucleotide degradation, GMP => Urate (module M00959, complete in this genome)
(1) GMP => Guanosine. GMP + H2O <=> Guanosine + Orthophosphate (R01227, EC 3.1.3.5). Catalysed by 5'-nucleotidase: CpipJ_CPIJ012957, CpipJ_CPIJ014113; 5'-nucleotidase: CpipJ_CPIJ015744.
(2) Guanosine <=> Guanine. Guanosine + Orthophosphate <=> Guanine + alpha-D-Ribose 1-phosphate (R02147, EC 2.4.2.1). Catalysed by purine-nucleoside phosphorylase: CpipJ_CPIJ007359, CpipJ_CPIJ015947.
(3) Guanine => Xanthine. Guanine + H2O <=> Xanthine + Ammonia (R01676, EC 3.5.4.3). Catalysed by guanine deaminase: CpipJ_CPIJ001079.
(4) Xanthine => Urate. Reaction R02103 (CpipJ_CPIJ004121, CpipJ_CPIJ004365, CpipJ_CPIJ013919, CpipJ_CPIJ013920, CpipJ_CPIJ013921, CpipJ_CPIJ013922, CpipJ_CPIJ013934, CpipJ_CPIJ016888, CpipJ_CPIJ016889, CpipJ_CPIJ017835, CpipJ_CPIJ017836), as in step 7 of module M00958. Alternatively: Reaction R02107 (CpipJ_CPIJ004121, CpipJ_CPIJ004365, CpipJ_CPIJ013919, CpipJ_CPIJ013920, CpipJ_CPIJ013921, CpipJ_CPIJ013922, CpipJ_CPIJ013934, CpipJ_CPIJ016888, CpipJ_CPIJ016889, CpipJ_CPIJ017835, CpipJ_CPIJ017836), as in step 7 of module M00958.

## Further reactions
* Adenine <=> AMP. AMP + Diphosphate <=> Adenine + 5-Phospho-alpha-D-ribose 1-diphosphate (R00190, EC 2.4.2.7). Catalysed by adenine phosphoribosyltransferase: CpipJ_CPIJ002169.
* GDP => GMP. GDP + H2O <=> GMP + Orthophosphate (R00328, EC 3.6.1.6). Catalysed by ectonucleoside triphosphate diphosphohydrolase 5/6: CpipJ_CPIJ005468; soluble calcium-activated nucleotidase 1: CpipJ_CPIJ006723.
* Deoxyguanosine => dGMP. ATP + Deoxyguanosine <=> ADP + dGMP (R01967, EC 2.7.1.145). Catalysed by deoxynucleoside kinase: CpipJ_CPIJ003276.
* dGMP => Deoxyguanosine. dGMP + H2O <=> Deoxyguanosine + Orthophosphate (R01968, EC 3.1.3.5). Catalysed by 5'-nucleotidase: CpipJ_CPIJ012957, CpipJ_CPIJ014113; 5'-nucleotidase: CpipJ_CPIJ015744.
* Deoxyguanosine <=> Guanine. Deoxyguanosine + Orthophosphate <=> Guanine + 2-Deoxy-D-ribose 1-phosphate (R01969, EC 2.4.2.1). Catalysed by purine-nucleoside phosphorylase: CpipJ_CPIJ007359, CpipJ_CPIJ015947.
* dGMP <=> dGDP. ATP + dGMP <=> ADP + dGDP (R02090, EC 2.7.4.8). Catalysed by guanylate kinase: CpipJ_CPIJ007795.
* UMP => Uridine. UMP + H2O <=> Uridine + Orthophosphate (R00963, EC 3.1.3.5). Catalysed by 5'-nucleotidase: CpipJ_CPIJ012957, CpipJ_CPIJ014113; 5'-nucleotidase: CpipJ_CPIJ015744.
* Uridine => UMP. ATP + Uridine <=> ADP + UMP (R00964, EC 2.7.1.48). Catalysed by uridine kinase: CpipJ_CPIJ012747, CpipJ_CPIJ012981, CpipJ_CPIJ014871, CpipJ_CPIJ017769.
* Uridine => UMP. GTP + Uridine <=> GDP + UMP (R00968, EC 2.7.1.48). Catalysed by uridine kinase: CpipJ_CPIJ012747, CpipJ_CPIJ012981, CpipJ_CPIJ014871, CpipJ_CPIJ017769.
* Uridine <=> Uracil. Uridine + Orthophosphate <=> Uracil + alpha-D-Ribose 1-phosphate (R01876, EC 2.4.2.3). Catalysed by uridine phosphorylase: CpipJ_CPIJ015789.
* CMP => Cytidine. CMP + H2O <=> Cytidine + Orthophosphate (R00511, EC 3.1.3.5, 3.1.3.91). Catalysed by 5'-nucleotidase: CpipJ_CPIJ012957, CpipJ_CPIJ014113; 5'-nucleotidase: CpipJ_CPIJ015744; 7-methylguanosine nucleotidase: CpipJ_CPIJ013115.
* Cytidine => CMP. ATP + Cytidine <=> ADP + CMP (R00513, EC 2.7.1.48). Catalysed by uridine kinase: CpipJ_CPIJ012747, CpipJ_CPIJ012981, CpipJ_CPIJ014871, CpipJ_CPIJ017769.
* CMP <=> CDP. ATP + CMP <=> ADP + CDP (R00512, EC 2.7.4.14). Catalysed by UMP-CMP kinase: CpipJ_CPIJ007255.
* Cytidine => CMP. GTP + Cytidine <=> GDP + CMP (R00517, EC 2.7.1.48). Catalysed by uridine kinase: CpipJ_CPIJ012747, CpipJ_CPIJ012981, CpipJ_CPIJ014871, CpipJ_CPIJ017769.
* Cytidine => Uridine. Cytidine + H2O <=> Uridine + Ammonia (R01878, EC 3.5.4.5). Catalysed by cytidine deaminase: CpipJ_CPIJ002430.
* dCMP => dUMP. dCMP + H2O <=> dUMP + Ammonia (R01663, EC 3.5.4.12). Catalysed by dCMP deaminase: CpipJ_CPIJ004863.
* dUMP => dUDP. ATP + dUMP <=> ADP + dUDP (R02098, EC 2.7.4.9). Catalysed by dTMP kinase: CpipJ_CPIJ002320.
* dUMP => Deoxyuridine. dUMP + H2O <=> Deoxyuridine + Orthophosphate (R02102, EC 3.1.3.5). Catalysed by 5'-nucleotidase: CpipJ_CPIJ012957, CpipJ_CPIJ014113; 5'-nucleotidase: CpipJ_CPIJ015744.
* Deoxyuridine => dUMP. ATP + Deoxyuridine <=> ADP + dUMP (R02099, EC 2.7.1.145). Catalysed by deoxynucleoside kinase: CpipJ_CPIJ003276.
* dCMP => Deoxycytidine. dCMP + H2O <=> Deoxycytidine + Orthophosphate (R01664, EC 3.1.3.5). Catalysed by 5'-nucleotidase: CpipJ_CPIJ012957, CpipJ_CPIJ014113; 5'-nucleotidase: CpipJ_CPIJ015744.
* Deoxycytidine => dCMP. ATP + Deoxycytidine <=> ADP + dCMP (R01666, EC 2.7.1.145). Catalysed by deoxynucleoside kinase: CpipJ_CPIJ003276.
* dCMP <=> dCDP. ATP + dCMP <=> ADP + dCDP (R01665, EC 2.7.4.14). Catalysed by UMP-CMP kinase: CpipJ_CPIJ007255.
* Deoxycytidine => Deoxyuridine. Deoxycytidine + H2O <=> Deoxyuridine + Ammonia (R02485, EC 3.5.4.5). Catalysed by cytidine deaminase: CpipJ_CPIJ002430.
* dTMP => Thymidine. dTMP + H2O <=> Thymidine + Orthophosphate (R01569, EC 3.1.3.5). Catalysed by 5'-nucleotidase: CpipJ_CPIJ012957, CpipJ_CPIJ014113; 5'-nucleotidase: CpipJ_CPIJ015744.
* Thymidine => dTMP. ATP + Thymidine <=> ADP + dTMP (R01567, EC 2.7.1.145). Catalysed by deoxynucleoside kinase: CpipJ_CPIJ003276.
* Adenosine <=> AMP. ATP + Adenosine <=> ADP + AMP (R00185, EC 2.7.1.20). Catalysed by adenosine kinase: CpipJ_CPIJ000509, CpipJ_CPIJ005720.
* Adenosine <=> Adenine. Adenosine + Orthophosphate <=> Adenine + alpha-D-Ribose 1-phosphate (R01561, EC 2.4.2.1). Catalysed by purine-nucleoside phosphorylase: CpipJ_CPIJ007359, CpipJ_CPIJ015947.
* Xanthosine 5'-phosphate => Xanthosine. Xanthosine 5'-phosphate + H2O <=> Xanthosine + Orthophosphate (R02719, EC 3.1.3.5). Catalysed by 5'-nucleotidase: CpipJ_CPIJ012957, CpipJ_CPIJ014113; 5'-nucleotidase: CpipJ_CPIJ015744.
* Xanthosine <=> Xanthine. Xanthosine + Orthophosphate <=> Xanthine + alpha-D-Ribose 1-phosphate (R02297, EC 2.4.2.1). Catalysed by purine-nucleoside phosphorylase: CpipJ_CPIJ007359, CpipJ_CPIJ015947.
* ATP => ADP. ATP + H2O <=> ADP + Orthophosphate (R00086, EC 3.6.1.15). Catalysed by nucleoside-triphosphatase: CpipJ_CPIJ007414, CpipJ_CPIJ018409.
* XTP => Xanthosine 5'-phosphate. XTP + H2O <=> Xanthosine 5'-phosphate + Diphosphate (R02720, EC 3.6.1.66). Catalysed by XTP/dITP diphosphohydrolase: CpipJ_CPIJ001739, CpipJ_CPIJ019949.
* dIDP <=> dITP. ATP + dIDP <=> ADP + dITP (R03530, EC 2.7.4.6). Catalysed by nucleoside-diphosphate kinase: CpipJ_CPIJ003406, CpipJ_CPIJ004571.
* dITP => 2'-Deoxyinosine 5'-phosphate. dITP + H2O <=> 2'-Deoxyinosine 5'-phosphate + Diphosphate (R03531, EC 3.6.1.66). Catalysed by XTP/dITP diphosphohydrolase: CpipJ_CPIJ001739, CpipJ_CPIJ019949.
* 2'-Deoxyinosine 5'-phosphate => Deoxyinosine. 2'-Deoxyinosine 5'-phosphate + H2O <=> Deoxyinosine + Orthophosphate (R12958, EC 3.1.3.5). Catalysed by 5'-nucleotidase: CpipJ_CPIJ012957, CpipJ_CPIJ014113; 5'-nucleotidase: CpipJ_CPIJ015744.
* Deoxyinosine <=> Hypoxanthine. Deoxyinosine + Orthophosphate <=> Hypoxanthine + 2-Deoxy-D-ribose 1-phosphate (R02748, EC 2.4.2.1). Catalysed by purine-nucleoside phosphorylase: CpipJ_CPIJ007359, CpipJ_CPIJ015947.
* IDP <=> ITP. ATP + IDP <=> ADP + ITP (R00722, EC 2.7.4.6). Catalysed by nucleoside-diphosphate kinase: CpipJ_CPIJ003406, CpipJ_CPIJ004571.
* IDP => IMP. IDP + H2O <=> IMP + Orthophosphate (R00961, EC 3.6.1.6). Catalysed by ectonucleoside triphosphate diphosphohydrolase 5/6: CpipJ_CPIJ005468; soluble calcium-activated nucleotidase 1: CpipJ_CPIJ006723.
* dAMP <=> dADP. ATP + dAMP <=> ADP + dADP (R01547, EC 2.7.4.3). Catalysed by adenylate kinase: CpipJ_CPIJ007065, CpipJ_CPIJ014541; adenylate kinase: CpipJ_CPIJ009933.
* dAMP => Deoxyadenosine. dAMP + H2O <=> Deoxyadenosine + Orthophosphate (R02088, EC 3.1.3.5). Catalysed by 5'-nucleotidase: CpipJ_CPIJ012957, CpipJ_CPIJ014113; 5'-nucleotidase: CpipJ_CPIJ015744.
* Deoxyadenosine => dAMP. ATP + Deoxyadenosine <=> ADP + dAMP (R02089, EC 2.7.1.145). Catalysed by deoxynucleoside kinase: CpipJ_CPIJ003276.
* Deoxyadenosine => Deoxyinosine. Deoxyadenosine + H2O <=> Deoxyinosine + Ammonia (R02556, EC 3.5.4.4). Catalysed by adenosine deaminase CECR1: CpipJ_CPIJ001082, CpipJ_CPIJ010860, CpipJ_CPIJ010861.
* Deoxyadenosine <=> Adenine. Deoxyadenosine + Orthophosphate <=> Adenine + 2-Deoxy-D-ribose 1-phosphate (R02557, EC 2.4.2.1). Catalysed by purine-nucleoside phosphorylase: CpipJ_CPIJ007359, CpipJ_CPIJ015947.

## Modules complete in this genome
* Adenine ribonucleotide biosynthesis, IMP => ADP,ATP (M00049)
* Guanine ribonucleotide biosynthesis, IMP => GDP,GTP (M00050)
* Pyrimidine ribonucleotide biosynthesis, UMP => UDP/UTP,CDP/CTP (M00052)
* Deoxyribonucleotide biosynthesis, ADP/GDP/CDP/UDP => dATP/dGTP/dCTP/dUTP (M00053)
* Pyrimidine deoxyribonucleotide biosynthesis, UDP => dTTP (M00938)
* Guanine ribonucleotide degradation, GMP => Urate (M00959)
* Adenine ribonucleotide degradation, AMP => Urate (M00958)
